Inositol phosphate metabolism in an organism or community that the file does not name
Subsystem of Bordetella_SEED_model (YongNie-PKU/GSMM-models), a genome-scale metabolic model of an organism or community that the file does not name. It holds 4 reactions and 8 genes.
The model file names no subsystems; reactions are grouped by the subsystem or pathway that their identifiers have in BiGG, VMH, KEGG or MetaCyc, so a group may be only a fragment of its pathway.

1. 1D myo Inositol 1 phosphate phosphohydrolase, EC 3.1.3.25
   H2O + Inositol 1-phosphate → Phosphate + L-Inositol  (cytosol_0)
   Genes: ASC66578.1 or ASC63927.1

2. myo inositol hexakisphosphate 4 phosphohydrolase, EC 3.1.3.26, 3.1.3.62
   H2O + Phytate ⇌ Phosphate + H+ + Inositol 1,2,3,5,6-pentakisphosphate  (cytosol_0)
   Genes: ASC65127.1 or ASC68258.1 or ASC67546.1 or ASC63366.1 or ASC63848.1

3. 1D myo Inositol 4 phosphate phosphohydrolase, EC 3.1.3.25
   H2O + Inositol 4-phosphate → Phosphate + L-Inositol  (cytosol_0)
   Genes: ASC66578.1 or ASC63927.1

4. ATP:1D-myo-inositol-1,4,5-trisphosphate 3-phosphotransferase, EC 2.7.1.127
   ATP + Ins(1,4,5)P3 ⇌ ADP + Inositol 1,3,4,5-tetrakisphosphate  (cytosol_0)
   Genes: ASC66951.1

Genes: ASC66578.1, ASC63927.1, ASC65127.1, ASC68258.1, ASC67546.1, ASC63366.1, ASC63848.1, ASC66951.1